dipicolinate biosynthesis in an organism or community that the file does not name
Subsystem of B_thetaiotaomicron_VPI5482 (cumbof/muODE), a genome-scale metabolic model of an organism or community that the file does not name. It holds 3 reactions and 4 genes.

reaction | equation | compartment | EC | gene rule | PMID
rxn00337_c0: ATP:L-aspartate 4-phosphotransferase | ATP + L-Aspartate <=> ADP + 4-Phospho-L-aspartate | cytosol | 2.7.2.4 | NC_004663_1_1411 or NC_004663_1_2462 | -
rxn01643_c0: L-Aspartate-4-semialdehyde:NADP+ oxidoreductase (phosphorylating) | Phosphate + NADP + L-Aspartate4-semialdehyde <=> H+ + NADPH + 4-Phospho-L-aspartate | cytosol | 1.2.1.11 | NC_004663_1_3729 | -
rxn01644_c0: L-Aspartate-4-semialdehyde hydro-lyase (adding pyruvate and cyclizing) | Pyruvate + L-Aspartate4-semialdehyde => H+ + H2O + (2S,4S)-4-Hydroxy-2,3,4,5-tetrahydrodipicolinate | cytosol | 4.3.3.7 | NC_004663_1_916 | -

Genes: NC_004663_1_1411, NC_004663_1_2462, NC_004663_1_3729, NC_004663_1_916